One subsystem of Path2Models BMID000000140554, a genome-scale metabolic model of Vibrio fischeri (strain MJ11): 26 reactions and 38 genes.
The model assigns no subsystems; reactions are grouped by the KEGG pathway of their KEGG reaction, so a group may be only a fragment of its pathway. Arrows are two-way because the pipeline did not curate directions.

reaction | equation | compartment | EC | gene rule | PMID
D-fructose-1,6-bisphosphate D-glyceraldehyde-3-phosphate-lyase (glycerone-phosphate-forming) | D-fructofuranose 1,6-bisphosphate(4-) ⇌ D-glyceraldehyde 3-phosphate + glycerone phosphate | intracellular | 4.1.2.13 | VFMJ11_0443 | -
ATP:D-fructose-6-phosphate 1-phosphotransferase | H(+) + D-fructofuranose 1,6-bisphosphate(4-) + ADP ⇌ ATP + beta-D-fructofuranose 6-phosphate(2-) | intracellular | 2.7.1.11 | VFMJ11_2462 or VFMJ11_0200 or VFMJ11_0252 | -
D-Fructose-1,6-bisphosphate 1-phosphohydrolase | H2O + D-fructofuranose 1,6-bisphosphate(4-) ⇌ beta-D-fructofuranose 6-phosphate(2-) + phosphate | intracellular | 3.1.3.11 | VFMJ11_0200 or VFMJ11_0252 or VFMJ11_2462 | -
3-Phosphoserine:2-oxoglutarate aminotransferase | 2-oxoglutarate + O-phospho-L-serine ⇌ 3-phospho-hydroxypyruvate + L-glutamate | intracellular | 2.6.1.52 | VFMJ11_0937 | -
3-Phospho-D-glycerate:NAD+ 2-oxidoreductase | H(+) + NADH(2-) + 3-phospho-hydroxypyruvate ⇌ 3-phospho-D-glycerate + NAD(+) | intracellular | 1.1.1.95 | VFMJ11_2211 | -
2-Phospho-D-glycerate 2,3-phosphomutase | 3-phospho-D-glycerate ⇌ 2-phospho-D-glycerate | intracellular | 5.4.2.1, 5.4.2.4 | VFMJ11_0193 | -
2-phospho-D-glycerate hydro-lyase (phosphoenolpyruvate-forming) | H2O + phosphoenolpyruvate ⇌ 2-phospho-D-glycerate | intracellular | 4.2.1.11 | VFMJ11_2181 | -
(S)-malate:NAD+ oxidoreductase | H(+) + NADH(2-) + oxaloacetate ⇌ NAD(+) + (S)-malate | intracellular | 1.1.1.299, 1.1.1.37, 1.1.1.38 | VFMJ11_0264 | -
Formate:NAD+ oxidoreductase | formate + NAD(+) ⇌ NADH(2-) + CO(2) | intracellular | 1.2.1.2 | VFMJ11_1439 or VFMJ11_1440 or VFMJ11_1441 or VFMJ11_A0285 | -
phosphate:oxaloacetate carboxy-lyase (adding phosphate;phosphoenolpyruvate-forming) | H(+) + oxaloacetate + phosphate ⇌ CO(2) + H2O + phosphoenolpyruvate | intracellular | 4.1.1.31 | VFMJ11_2420 or VFMJ11_2601 | -
pyruvate:ferredoxin 2-oxidoreductase (CoA-acetylating) | H(+) + CO(2) + reduced ferredoxin + acetyl-CoA(4-) ⇌ CoA + oxidized ferredoxin + pyruvate | intracellular | 1.2.7.-, 1.2.7.1 | VFMJ11_1700 or VFMJ11_2292 or VFMJ11_2293 or VFMJ11_2294 or VFMJ11_2413 or VFMJ11_A0177 | -
ATP:pyruvate,water phosphotransferase | H2O + pyruvate + ATP ⇌ 2 H(+) + AMP + phosphoenolpyruvate + phosphate | intracellular | 2.7.9.2 | VFMJ11_1325 or VFMJ11_2370 or VFMJ11_A0541 | -
formate:NADP+ oxidoreductase | formate + NADP(+) ⇌ CO(2) + NADPH | intracellular | 1.2.1.2, 1.2.1.43 | VFMJ11_1439 or VFMJ11_1440 or VFMJ11_1441 or VFMJ11_A0285 | -
S-(hydroxymethyl)glutathione dehydrogenase | H(+) + NADH(2-) + S-formylglutathionate(1-) ⇌ S-(hydroxymethyl)glutathione(1-) + NAD(+) | intracellular | 1.-.-.-, 1.1.1.284 | VFMJ11_0659 or VFMJ11_0663 | -
S-(hydroxymethyl)glutathione synthase | formaldehyde + glutathione ⇌ S-(hydroxymethyl)glutathione(1-) | intracellular | 4.4.1.22 | VFMJ11_A0021 | -
methanol:NAD+ oxidoreductase | H(+) + NADH(2-) + formaldehyde ⇌ methanol + NAD(+) | intracellular | 1.1.1.244 | VFMJ11_2158 or VFMJ11_A0023 | -
Methanol:oxygen oxidereductase | hydrogen peroxide + formaldehyde ⇌ methanol + dioxygen | intracellular | 1.1.3.13 | VFMJ11_2158 or VFMJ11_A0023 | -
methanol:ferricytochrome-c oxidoreductase | 2 H(+) + 2 ferrocytochrome c + formaldehyde ⇌ methanol + 2 ferricytochrome c | intracellular | 1.1.2.7 | VFMJ11_2158 or VFMJ11_A0023 | -
O-phospho-L-serine phosphohydrolase | H2O + O-phospho-L-serine ⇌ L-serine + phosphate | intracellular | 3.1.3.2, 3.1.3.26, 3.1.3.3, 3.1.3.8 | VFMJ11_0511 | -
L-Serine:glyoxylate aminotransferase | L-serine + glyoxylate ⇌ glycine + 3-hydroxypyruvate | intracellular | 2.6.1.45 | VFMJ11_0330 or VFMJ11_0715 | -
5,10-Methylenetetrahydrofolate:glycine hydroxymethyltransferase | (6R)-5,10-methylenetetrahydrofolate + H2O + glycine ⇌ L-serine + (6S)-5,6,7,8-tetrahydrofolate | intracellular | 2.1.2.1 | VFMJ11_0715 or VFMJ11_A0787 | -
5,10-methylenetetrahydromethanopterin:glycine hydroxymethyltransferase | H2O + glycine + 5,10-methylenetetrahydromethanopterin(3-) ⇌ L-serine + 5,6,7,8-tetrahydromethanopterin(3-) | intracellular | 2.1.2.-, 2.1.2.1 | VFMJ11_0715 | -
acetyl-CoA:phosphate acetyltransferase | CoA + acetyl phosphate(2-) ⇌ acetyl-CoA(4-) + phosphate | intracellular | 2.3.1.8 | VFMJ11_0874 | -
Acetate:CoA ligase (AMP-forming) | diphosphate(3-) + AMP + acetyl-CoA(4-) ⇌ CoA + acetate + ATP | intracellular | 6.2.1.1 | VFMJ11_2503 | -
ATP:acetate phosphotransferase | acetyl phosphate(2-) + ADP ⇌ acetate + ATP | intracellular | 2.7.2.1, 2.7.2.15 | VFMJ11_0875 or VFMJ11_A0921 | -
S-Formylglutathione hydrolase | H2O + S-formylglutathionate(1-) ⇌ H(+) + formate + glutathione | intracellular | 3.1.2.12 | VFMJ11_0658 | -

Genes: VFMJ11_0443, VFMJ11_2181, VFMJ11_0193, VFMJ11_2462, VFMJ11_0200, VFMJ11_0252, VFMJ11_2503, VFMJ11_0264, VFMJ11_0330, VFMJ11_0715, VFMJ11_2211, VFMJ11_0937, VFMJ11_0511, VFMJ11_A0787, VFMJ11_0874, VFMJ11_0875, VFMJ11_A0921, VFMJ11_2420, VFMJ11_2601, VFMJ11_1325, VFMJ11_2370, VFMJ11_A0541, VFMJ11_1439, VFMJ11_1440, VFMJ11_1441, VFMJ11_A0285, VFMJ11_0658, VFMJ11_0659, VFMJ11_0663, VFMJ11_A0021, VFMJ11_2158, VFMJ11_A0023, VFMJ11_1700, VFMJ11_2292, VFMJ11_2293, VFMJ11_2294, VFMJ11_2413, VFMJ11_A0177

Subsystem: Methane metabolism